oleate biosynthesis I (plants) in Treponema bryantii NK4A124
Subsystem of Treponema_bryantii_NK4A124_[TrebryNK4A124_FD]-draft (thh32/MiMiC2), a genome-scale metabolic model of Treponema bryantii NK4A124. It holds 33 reactions and 4 genes.

1. Butanoate:CoA ligase (AMP-forming) (rxn00873_c0), EC 6.2.1.3
   ATP + CoA + Butyrate => H+ + AMP + PPi + Butyryl-CoA  (cytosol)
   Genes: scaffold00008_129241_127694 or scaffold00009_130019_128418 or scaffold00009_126757_125171 or scaffold00018_18813_20252

2. Palmitate:CoA ligase (AMP-forming) (rxn00947_c0), EC 6.2.1.3
   ATP + CoA + Palmitate => H+ + AMP + PPi + Palmitoyl-CoA  (cytosol)
   Genes: scaffold00009_130019_128418 or scaffold00018_18813_20252

3. FACOAL140(ISO) (rxn05247_c0), EC 6.2.1.3
   ATP + CoA + fa1 => AMP + PPi + fa1coa  (cytosol)
   Genes: scaffold00009_130019_128418 or scaffold00018_18813_20252

4. FACOAL150(anteiso) (rxn05248_c0), EC 6.2.1.3
   ATP + CoA + fa4 => AMP + PPi + fa4coa  (cytosol)
   Genes: scaffold00009_130019_128418 or scaffold00018_18813_20252

5. FACOAL150(ISO) (rxn05249_c0), EC 6.2.1.3
   ATP + CoA + fa3 => AMP + PPi + fa3coa  (cytosol)
   Genes: scaffold00009_130019_128418 or scaffold00018_18813_20252

6. FACOAL160(ISO) (rxn05250_c0), EC 6.2.1.3
   ATP + CoA + fa6 => AMP + PPi + fa6coa  (cytosol)
   Genes: scaffold00009_130019_128418 or scaffold00018_18813_20252

7. FACOAL170(anteiso) (rxn05251_c0), EC 6.2.1.3
   ATP + CoA + fa12 => AMP + PPi + fa12coa  (cytosol)
   Genes: scaffold00009_130019_128418 or scaffold00018_18813_20252

8. FACOAL170(ISO) (rxn05252_c0), EC 6.2.1.3
   ATP + CoA + fa11 => AMP + PPi + fa11coa  (cytosol)
   Genes: scaffold00009_130019_128418 or scaffold00018_18813_20252

9. acyl-coenzyme A ligase (rxn05736_c0), EC 6.2.1.3
   ATP + CoA + Myristic acid => H+ + AMP + PPi + Myristoyl-CoA  (cytosol)
   Genes: scaffold00009_130019_128418 or scaffold00018_18813_20252

10. fatty-acid-CoA ligase (decanoate transport via vectoral Co-A coupling) (rxn08448_c0), EC 6.2.1.3
   ATP [cytosol] + CoA [cytosol] + H+ [extracellular space] + Decanoate [extracellular space] => 2 H+ [cytosol] + AMP [cytosol] + PPi [cytosol] + Decanoyl-CoA [cytosol]
   Genes: scaffold00009_130019_128418 or scaffold00018_18813_20252

11. fatty-acid-CoA ligase (dodecanoate transport via vectoral Co-A coupling) (rxn08449_c0), EC 6.2.1.3
   ATP [cytosol] + CoA [cytosol] + H+ [extracellular space] + ddca [extracellular space] => 2 H+ [cytosol] + AMP [cytosol] + PPi [cytosol] + Lauroyl-CoA [cytosol]
   Genes: scaffold00009_130019_128418 or scaffold00018_18813_20252

12. fatty-acid-CoA ligase (tetradecanoate transport via vectoral Co-A coupling) (rxn08450_c0), EC 6.2.1.3
   ATP [cytosol] + CoA [cytosol] + H+ [extracellular space] + Myristic acid [extracellular space] => 2 H+ [cytosol] + AMP [cytosol] + PPi [cytosol] + Myristoyl-CoA [cytosol]
   Genes: scaffold00009_130019_128418 or scaffold00018_18813_20252

13. fatty-acid-CoA ligase (tetradecenoate transport via vectoral Co-A coupling) (rxn08451_c0), EC 6.2.1.3
   ATP [cytosol] + CoA [cytosol] + H+ [extracellular space] + tetradecenoate [extracellular space] => H+ [cytosol] + AMP [cytosol] + PPi [cytosol] + Tetradecenoyl-CoA [cytosol]
   Genes: scaffold00009_130019_128418 or scaffold00018_18813_20252

14. fatty-acid-CoA ligase (hexadecanoate transport via vectoral Co-A coupling) (rxn08452_c0), EC 6.2.1.3
   ATP [cytosol] + CoA [cytosol] + H+ [extracellular space] + Palmitate [extracellular space] => 2 H+ [cytosol] + AMP [cytosol] + PPi [cytosol] + Palmitoyl-CoA [cytosol]
   Genes: scaffold00009_130019_128418 or scaffold00018_18813_20252

15. fatty-acid-CoA ligase (hexadecenoate transport via vectoral Co-A coupling) (rxn08453_c0), EC 6.2.1.3
   ATP [cytosol] + CoA [cytosol] + H+ [extracellular space] + hexadecenoate [extracellular space] => H+ [cytosol] + AMP [cytosol] + PPi [cytosol] + Hexadecenoyl-CoA [cytosol]
   Genes: scaffold00009_130019_128418 or scaffold00018_18813_20252

16. fatty-acid-CoA ligase (octadecanoate transport via vectoral Co-A coupling) (rxn08454_c0), EC 6.2.1.3
   ATP [cytosol] + CoA [cytosol] + H+ [extracellular space] + ocdca [extracellular space] => 2 H+ [cytosol] + AMP [cytosol] + PPi [cytosol] + strcoa [cytosol]
   Genes: scaffold00009_130019_128418 or scaffold00018_18813_20252

17. fatty-acid-CoA ligase (octadecenoate transport via vectoral Co-A coupling) (rxn08455_c0), EC 6.2.1.3
   ATP [cytosol] + CoA [cytosol] + H+ [extracellular space] + octadecenoate [extracellular space] => H+ [cytosol] + AMP [cytosol] + PPi [cytosol] + Octadecenoyl-CoA [cytosol]
   Genes: scaffold00009_130019_128418 or scaffold00018_18813_20252

18. fatty-acid-CoA ligase (hexanoate transport via vectoral Co-A coupling) (rxn08456_c0), EC 6.2.1.3
   ATP [cytosol] + CoA [cytosol] + H+ [extracellular space] + Hexanoate [extracellular space] => 2 H+ [cytosol] + AMP [cytosol] + PPi [cytosol] + Hexanoyl-CoA [cytosol]
   Genes: scaffold00009_130019_128418 or scaffold00018_18813_20252

19. fatty-acid-CoA ligase (octanoate transport via vectoral Co-A coupling) (rxn08457_c0), EC 6.2.1.3
   ATP [cytosol] + CoA [cytosol] + H+ [extracellular space] + octanoate [extracellular space] => 2 H+ [cytosol] + AMP [cytosol] + PPi [cytosol] + Octanoyl-CoA [cytosol]
   Genes: scaffold00009_130019_128418 or scaffold00018_18813_20252

20. octanoyl-CoA ligase (rxn09444_c0), EC 6.2.1.3
   ATP + CoA + octanoate => H+ + AMP + PPi + Octanoyl-CoA  (cytosol)
   Genes: scaffold00009_130019_128418 or scaffold00018_18813_20252

21. fatty-acid--CoA ligase (octadecynoate) (rxn09447_c0), EC 6.2.1.3
   ATP + CoA + octadecynoate => AMP + PPi + Octadecynoyl-CoA  (cytosol)
   Genes: scaffold00009_130019_128418 or scaffold00018_18813_20252

22. acyl-coenzyme A ligase (rxn09449_c0), EC 6.2.1.3
   ATP + CoA + ocdca => H+ + AMP + PPi + strcoa  (cytosol)
   Genes: scaffold00009_130019_128418 or scaffold00018_18813_20252

23. acyl-coenzyme A ligase (rxn09452_c0), EC 6.2.1.3
   ATP + CoA + ddca => H+ + AMP + PPi + Lauroyl-CoA  (cytosol)
   Genes: scaffold00009_130019_128418 or scaffold00018_18813_20252

24. fatty-acid--CoA ligase (decanoate), peroxisomal (rxn09453_c0), EC 6.2.1.3
   ATP + CoA + Decanoate => H+ + AMP + PPi + Decanoyl-CoA  (cytosol)
   Genes: scaffold00009_130019_128418 or scaffold00018_18813_20252

25. fatty-acid--CoA ligase (Iso-C16:1) (rxn10019_c0), EC 6.2.1.3
   ATP + CoA + Fatty acid (Iso-C16:1) <=> H+ + AMP + PPi + Iso-C16:1 CoA  (cytosol)
   Genes: scaffold00009_130019_128418 or scaffold00018_18813_20252

26. fatty-acid--CoA ligase (anteiso-C17:1) (rxn10020_c0), EC 6.2.1.3
   ATP + CoA + Fatty acid (Anteiso-C17:1) <=> H+ + AMP + PPi + Anteiso-C17:1 CoA  (cytosol)
   Genes: scaffold00009_130019_128418 or scaffold00018_18813_20252

27. fatty-acid--CoA ligase (Iso-C17:1) (rxn10021_c0), EC 6.2.1.3
   ATP + CoA + Fatty acid (Iso-C17:1) <=> H+ + AMP + PPi + Iso-C17:1 CoA  (cytosol)
   Genes: scaffold00009_130019_128418 or scaffold00018_18813_20252

28. fatty-acid--CoA ligase (Iso-C14:0) (rxn10404_c0), EC 6.2.1.3
   ATP + CoA + fa1 => AMP + PPi + Iso-C14:0 CoA  (cytosol)
   Genes: scaffold00009_130019_128418 or scaffold00018_18813_20252

29. fatty-acid--CoA ligase (anteiso-C15:0) (rxn10405_c0), EC 6.2.1.3
   ATP + CoA + fa4 => AMP + PPi + Anteiso-C15:0 CoA  (cytosol)
   Genes: scaffold00009_130019_128418 or scaffold00018_18813_20252

30. fatty-acid--CoA ligase (Iso-C15:0) (rxn10406_c0), EC 6.2.1.3
   ATP + CoA + fa3 => AMP + PPi + Iso-C15:0 CoA  (cytosol)
   Genes: scaffold00009_130019_128418 or scaffold00018_18813_20252

31. fatty-acid--CoA ligase (Iso-C16:0) (rxn10407_c0), EC 6.2.1.3
   ATP + CoA + fa6 => AMP + PPi + Iso-C16:0 CoA  (cytosol)
   Genes: scaffold00009_130019_128418 or scaffold00018_18813_20252

32. fatty-acid--CoA ligase (Iso-C17:0) (rxn10409_c0), EC 6.2.1.3
   ATP + CoA + fa11 => AMP + PPi + Iso-C17:0 CoA  (cytosol)
   Genes: scaffold00009_130019_128418 or scaffold00018_18813_20252

33. acyl coa transferase (c18:1(c9)) (rxn12282_c0), EC 6.2.1.3
   ATP + CoA + Oleate => H+ + AMP + PPi + cis-octadec-9-enoyl-coa  (cytosol)
   Genes: scaffold00009_130019_128418 or scaffold00018_18813_20252

Genes: scaffold00008_129241_127694, scaffold00009_130019_128418, scaffold00009_126757_125171, scaffold00018_18813_20252